EMBL GEMs Bifidobacterium gallicum DSM 20093 LMG 11596: Vitamins and Cofactor Biosynthesis
Organism: Bifidobacterium gallicum DSM 20093 LMG 11596
4 reactions and 2 genes.
The model file names no subsystems; reactions are grouped by the subsystem or pathway that their identifiers have in BiGG, VMH, KEGG or MetaCyc, so a group may be only a fragment of its pathway.

- 4-Amino-5-hydroxymethyl-2-methylpyrimidine + CTP => 4-Amino-2-methyl-5-phosphomethylpyrimidine + CDP + H+ in the cytosol. Hydroxymethylpyrimidine kinase (CTP), encoded by WP_006294243.1.
- 4-Amino-5-hydroxymethyl-2-methylpyrimidine + UTP => 4-Amino-2-methyl-5-phosphomethylpyrimidine + H+ + UDP in the cytosol. Hydroxymethylpyrimidine kinase (UTP), encoded by WP_006294243.1.
- 4-Amino-5-hydroxymethyl-2-methylpyrimidine + GTP => 4-Amino-2-methyl-5-phosphomethylpyrimidine + GDP + H+ in the cytosol. Hydroxymethylpyrimidine kinase (GTP), encoded by WP_006294243.1.
- 2-C-methyl-D-erythritol 2,4-cyclodiphosphate + H+ + Ferredoxin (reduced form 4:2) => 1-hydroxy-2-methyl-2-(E)-butenyl 4-diphosphate + H2O + Ferredoxin (oxidized form 4:2) in the cytosol. 2C-methyl-D-erythritol 2,4 cyclodiphosphate dehydratase, encoded by WP_044084953.1.